One subsystem of 2702.472 (emmamglass/bacterialvaginosis_interactions), a genome-scale metabolic model of Gardnerella vaginalis: 7 reactions and 5 genes.
The model file names no subsystems; reactions are grouped by the subsystem or pathway that their identifiers have in BiGG, VMH, KEGG or MetaCyc, so a group may be only a fragment of its pathway.
Gene identifiers with a prefix, such as gva:HMPREF0424_1159, appear to be sequence matches in KEGG and can belong to other species.

1. Hydroxymethylpyrimidine Kinase (Phosphorylating), EC 2.7.1.49
   Toxopyrimidine + ATP ⇌ ADP + H+ + 4-Amino-5-phosphomethyl-2-methylpyrimidine  (cytosol)
   Genes: gva:HMPREF0424_1159

2. Hydroxymethylpyrimidine Phosphokinase, EC 2.7.4.7
   4-Amino-5-phosphomethyl-2-methylpyrimidine + ATP ⇌ 4-Amino-2-methyl-5-diphosphomethylpyrimidine + ADP  (cytosol)
   Genes: gva:HMPREF0424_1159

3. Hydroxyethylthiazole Kinase, EC 2.7.1.50
   4-Methyl-5--2-hydroxyethyl-thiazole + ATP ⇌ 4-Methyl-5--2-phosphoethyl-thiazole + ADP + H+  (cytosol)
   Genes: gva:HMPREF0424_1158

4. glycine oxidase, EC 1.4.3.19
   Glycine → Iminoglycine + 2 H+  (cytosol)
   Genes: gva:HMPREF0424_1286

5. Thiamine Pyrophosphokinase, EC 2.7.6.2
   Thiamin + ATP ⇌ TPP + AMP + H+  (cytosol)
   Genes: gva:HMPREF0424_0473

6. Thiamin Diphosphate Phosphohydrolase, EC 3.6.1.15
   H2O + TPP ⇌ Phosphate + H+ + Thiamine phosphate  (cytosol)
   Genes: psuu:Psuf_007680

7. Rxnqt-4191.D, EC 3.1.3.-, 3.1.3.100, 3.1.3.2
   Thiamine phosphate + H2O → Phosphate + H+ + Thiamin  (cytosol)
   Genes: psuu:Psuf_007680

Genes: gva:HMPREF0424_1159, gva:HMPREF0424_1158, gva:HMPREF0424_0473, gva:HMPREF0424_1286, psuu:Psuf_007680

Subsystem: Thiamine metabolism